A KEGG organism pathway
Organism: Burkholderia cenocepacia DWS 37E-2 (Prokaryotes > Bacteria > Betaproteobacteria > Burkholderia)
Genes are placed on KEGG's reference pathway by orthology. The organism may not use every step.
Only part of this genome's gene assignments is listed here.

## Reaction sequence 1
1) Pyruvate => (S)-2-Acetolactate. (S)-2-Acetolactate + CO2 <=> 2 Pyruvate (R00226, EC 2.2.1.6). Catalysed by acetolactate synthase I/II/III large subunit: ilvB (DM40_2915), DM40_3789, DM40_4674, DM40_913; acetolactate synthase I/III small subunit: ilvN (DM40_2914).
2) (S)-2-Acetolactate <=> 3-Hydroxy-3-methyl-2-oxobutanoic acid (R05071, EC 1.1.1.86). Catalysed by ketol-acid reductoisomerase: ilvC (DM40_2913).
3) 3-Hydroxy-3-methyl-2-oxobutanoic acid => (R)-2,3-Dihydroxy-3-methylbutanoate. (R)-2,3-Dihydroxy-3-methylbutanoate + NADP+ <=> 3-Hydroxy-3-methyl-2-oxobutanoic acid + NADPH + H+ (R04440, EC 1.1.1.86). Catalysed by ketol-acid reductoisomerase: ilvC.
- Alternative to steps 2-3: (S)-2-Acetolactate => (R)-2,3-Dihydroxy-3-methylbutanoate. (R)-2,3-Dihydroxy-3-methylbutanoate + NADP+ <=> (S)-2-Acetolactate + NADPH + H+ (R04439, EC 1.1.1.86). Catalysed by ketol-acid reductoisomerase: ilvC.
4) (R)-2,3-Dihydroxy-3-methylbutanoate => 3-Methyl-2-oxobutanoic acid. (R)-2,3-Dihydroxy-3-methylbutanoate <=> 3-Methyl-2-oxobutanoic acid + H2O (R04441, EC 4.2.1.9). Catalysed by dihydroxy-acid dehydratase: ilvD (DM40_100), ilvD (DM40_4174).
5) 3-Methyl-2-oxobutanoic acid <=> L-Valine. L-Valine + 2-Oxoglutarate <=> 3-Methyl-2-oxobutanoic acid + L-Glutamate (R01214, EC 2.6.1.42). Catalysed by branched-chain amino acid aminotransferase: ilvE (DM40_262).
6) New starting compound: 2-Oxobutanoate => (S)-2-Aceto-2-hydroxybutanoate. Pyruvate + 2-Oxobutanoate <=> (S)-2-Aceto-2-hydroxybutanoate + CO2 (R08648, EC 2.2.1.6). Catalysed by acetolactate synthase I/II/III large subunit: ilvB, DM40_3789, DM40_4674, DM40_913; acetolactate synthase I/III small subunit: ilvN.
7) (S)-2-Aceto-2-hydroxybutanoate <=> (R)-3-Hydroxy-3-methyl-2-oxopentanoate (R05069, EC 1.1.1.86). Catalysed by ketol-acid reductoisomerase: ilvC.
8) (R)-3-Hydroxy-3-methyl-2-oxopentanoate => (R)-2,3-Dihydroxy-3-methylpentanoate. (R)-2,3-Dihydroxy-3-methylpentanoate + NADP+ <=> (R)-3-Hydroxy-3-methyl-2-oxopentanoate + NADPH + H+ (R05068, EC 1.1.1.86). Catalysed by ketol-acid reductoisomerase: ilvC.
9) (R)-2,3-Dihydroxy-3-methylpentanoate => (S)-3-Methyl-2-oxopentanoic acid. (R)-2,3-Dihydroxy-3-methylpentanoate <=> (S)-3-Methyl-2-oxopentanoic acid + H2O (R05070, EC 4.2.1.9). Catalysed by dihydroxy-acid dehydratase: ilvD.
10) (S)-3-Methyl-2-oxopentanoic acid <=> L-Isoleucine. L-Isoleucine + 2-Oxoglutarate <=> (S)-3-Methyl-2-oxopentanoic acid + L-Glutamate (R02199, EC 2.6.1.42). Catalysed by branched-chain amino acid aminotransferase: ilvE.

## Reaction sequence 2
1) Oxaloacetate + Acetyl-CoA => Citrate. Citrate + CoA <=> Acetyl-CoA + H2O + Oxaloacetate (R00351, EC 2.3.3.1, 2.3.3.5). Catalysed by citrate synthase: DM40_170, gltA (DM40_3946); 2-methylcitrate synthase: DM40_3289.
2) Citrate => Isocitrate. Citrate <=> cis-Aconitate + H2O (R01325, EC 4.2.1.3). Catalysed by aconitate hydratase: acnA (DM40_3935); aconitate hydratase 2 / 2-methylisocitrate dehydratase: acnB (DM40_5254). Then: Isocitrate <=> cis-Aconitate + H2O (R01900, EC 4.2.1.3). Catalysed by aconitate hydratase: acnA; aconitate hydratase 2 / 2-methylisocitrate dehydratase: acnB. Alternatively: Citrate <=> Isocitrate (R01324, EC 4.2.1.3). Catalysed by aconitate hydratase: acnA; aconitate hydratase 2 / 2-methylisocitrate dehydratase: acnB.
3) Isocitrate => 2-Oxoglutarate. Isocitrate + NADP+ <=> Oxalosuccinate + NADPH + H+ (R01899, EC 1.1.1.42). Catalysed by isocitrate dehydrogenase: DM40_159, icd (DM40_160). Then: Oxalosuccinate <=> 2-Oxoglutarate + CO2 (R00268, EC 1.1.1.42). Catalysed by isocitrate dehydrogenase: DM40_159, icd. Alternatively: Isocitrate + NADP+ <=> 2-Oxoglutarate + CO2 + NADPH + H+ (R00267, EC 1.1.1.42). Catalysed by isocitrate dehydrogenase: DM40_159, icd.

## Reaction sequence 3
1) L-Glutamate => N-Acetyl-L-glutamate. Acetyl-CoA + L-Glutamate <=> CoA + N-Acetyl-L-glutamate (R00259, EC 2.3.1.1). Catalysed by glutamate N-acetyltransferase / amino-acid N-acetyltransferase: argJ (DM40_1276); amino-acid N-acetyltransferase: argA (DM40_2796).
2) N-Acetyl-L-glutamate => N-Acetyl-L-glutamate 5-phosphate. ATP + N-Acetyl-L-glutamate <=> ADP + N-Acetyl-L-glutamate 5-phosphate (R02649, EC 2.7.2.8). Catalysed by acetylglutamate kinase: argB (DM40_697).
3) N-Acetyl-L-glutamate 5-phosphate => N-Acetyl-L-glutamate 5-semialdehyde. N-Acetyl-L-glutamate 5-semialdehyde + Orthophosphate + NADP+ <=> N-Acetyl-L-glutamate 5-phosphate + NADPH + H+ (R03443, EC 1.2.1.38). Catalysed by N-acetyl-gamma-glutamyl-phosphate reductase: argC (DM40_1026), argC (DM40_3423).
4) N-Acetyl-L-glutamate 5-semialdehyde => N-Acetylornithine. N-Acetylornithine + 2-Oxoglutarate <=> N-Acetyl-L-glutamate 5-semialdehyde + L-Glutamate (R02283, EC 2.6.1.11). Catalysed by acetylornithine/N-succinyldiaminopimelate aminotransferase: argD (DM40_127).
5) N-Acetylornithine => L-Ornithine. N-Acetylornithine + H2O <=> Acetate + L-Ornithine (R00669, EC 3.5.1.16). Catalysed by acetylornithine deacetylase: argE (DM40_2600), argE (DM40_5242). Alternatively: N-Acetylornithine + L-Glutamate <=> L-Ornithine + N-Acetyl-L-glutamate (R02282, EC 2.3.1.35). Catalysed by glutamate N-acetyltransferase / amino-acid N-acetyltransferase: argJ.

## Reaction sequence 4
1) 3-Methyl-2-oxobutanoic acid + Acetyl-CoA => alpha-Isopropylmalate. alpha-Isopropylmalate + CoA <=> Acetyl-CoA + 3-Methyl-2-oxobutanoic acid + H2O (R01213, EC 2.3.3.13). Catalysed by 2-isopropylmalate synthase: leuA (DM40_2910), leuA (DM40_414).
2) alpha-Isopropylmalate => (2R,3S)-3-Isopropylmalate. alpha-Isopropylmalate <=> 2-Isopropylmaleate + H2O (R03968, EC 4.2.1.33). Catalysed by 3-isopropylmalate/(R)-2-methylmalate dehydratase large subunit: leuC (DM40_3953); 3-isopropylmalate/(R)-2-methylmalate dehydratase small subunit: leuD (DM40_3954). Then: (2R,3S)-3-Isopropylmalate <=> 2-Isopropylmaleate + H2O (R04001, EC 4.2.1.33). Catalysed by 3-isopropylmalate/(R)-2-methylmalate dehydratase large subunit: leuC; 3-isopropylmalate/(R)-2-methylmalate dehydratase small subunit: leuD.
3) (2R,3S)-3-Isopropylmalate => 4-Methyl-2-oxopentanoate. (2R,3S)-3-Isopropylmalate + NAD+ <=> (2S)-2-Isopropyl-3-oxosuccinate + NADH + H+ (R04426, EC 1.1.1.85). Catalysed by 3-isopropylmalate dehydrogenase: leuB (DM40_3955). Then: 4-Methyl-2-oxopentanoate + CO2 <=> (2S)-2-Isopropyl-3-oxosuccinate (R01652). Non-enzymatic.

## Reaction sequence 5 (genes listed for only part of it)
1) Pyruvate => (R)-2-Methylmalate. Reaction R07399.
2) (R)-2-Methylmalate => 2-Methylmaleate. (R)-2-Methylmalate <=> 2-Methylmaleate + H2O (R03896, EC 4.2.1.35). Catalysed by 3-isopropylmalate/(R)-2-methylmalate dehydratase large subunit: leuC; 3-isopropylmalate/(R)-2-methylmalate dehydratase small subunit: leuD.
3) 2-Methylmaleate => D-erythro-3-Methylmalate. 2-Methylmaleate + H2O <=> D-erythro-3-Methylmalate (R03898, EC 4.2.1.35). Catalysed by 3-isopropylmalate/(R)-2-methylmalate dehydratase large subunit: leuC; 3-isopropylmalate/(R)-2-methylmalate dehydratase small subunit: leuD.
4) D-erythro-3-Methylmalate => 2-Oxobutanoate. 2-Oxobutanoate + CO2 + NADH + H+ <=> D-erythro-3-Methylmalate + NAD+ (R00994, EC 1.1.1.85). Catalysed by 3-isopropylmalate dehydrogenase: leuB.

## Further reactions
- L-Aspartate => 4-Phospho-L-aspartate. ATP + L-Aspartate <=> ADP + 4-Phospho-L-aspartate (R00480, EC 2.7.2.4). Catalysed by aspartate kinase: DM40_2714.
- 4-Phospho-L-aspartate => L-Aspartate 4-semialdehyde. L-Aspartate 4-semialdehyde + Orthophosphate + NADP+ <=> 4-Phospho-L-aspartate + NADPH + H+ (R02291, EC 1.2.1.11). Catalysed by aspartate-semialdehyde dehydrogenase: asd (DM40_3956).
- 2-Oxoglutarate <=> L-Glutamate. L-Alanine + 2-Oxoglutarate <=> Pyruvate + L-Glutamate (R00258, EC 2.6.1.2). Catalysed by alanine-synthesizing transaminase: DM40_2452.
- 2-Oxoglutarate => Succinyl-CoA. 2-Oxoglutarate + CoA + NAD+ <=> Succinyl-CoA + CO2 + NADH + H+ (R08549, EC 1.2.1.105). Catalysed by 2-oxoglutarate dehydrogenase E1 component: sucA (DM40_2135); dihydrolipoyl dehydrogenase: lpdA (DM40_1901), lpdA (DM40_2137), lpdA (DM40_2775); 2-oxoglutarate dehydrogenase E2 component (dihydrolipoamide succinyltransferase): sucB (DM40_2136).
- 2-Oxoadipate => Glutaryl-CoA. 2-Oxoadipate + CoA + NAD+ <=> Glutaryl-CoA + CO2 + NADH + H+ (R01933, EC 1.2.1.-). Catalysed by dihydrolipoyl dehydrogenase: lpdA; 2-oxoglutarate dehydrogenase E2 component (dihydrolipoamide succinyltransferase): sucB.
- 2-Oxoadipate <=> L-2-Aminoadipate. L-2-Aminoadipate + 2-Oxoglutarate <=> 2-Oxoadipate + L-Glutamate (R01939, EC 2.6.1.39). Catalysed by 2-aminoadipate transaminase: DM40_1.
- Pyruvate => Acetyl-CoA. Pyruvate + CoA + NAD+ <=> Acetyl-CoA + CO2 + NADH + H+ (R00209, EC 1.2.1.104). Catalysed by pyruvate dehydrogenase E1 component: aceE (DM40_2777); dihydrolipoyl dehydrogenase: lpdA; pyruvate dehydrogenase E2 component (dihydrolipoyllysine-residue acetyltransferase): acoC (DM40_2435), aceF (DM40_2776).
- 3-Methyl-2-oxobutanoic acid => 2-Methylpropanoyl-CoA. 3-Methyl-2-oxobutanoic acid + CoA + NAD+ <=> 2-Methylpropanoyl-CoA + CO2 + NADH + H+ (R01210, EC 1.2.1.25). Catalysed by 2-oxoisovalerate dehydrogenase E1 component subunit alpha: bkdA1 (DM40_1898); 2-oxoisovalerate dehydrogenase E1 component subunit beta: bkdA2 (DM40_1899); dihydrolipoyl dehydrogenase: lpdA; 2-oxoisovalerate dehydrogenase E2 component (dihydrolipoyl transacylase): bkdB (DM40_1900).
- 2-Oxobutanoate <=> (S)-2-Aminobutanoate. (S)-2-Aminobutanoate + 2-Oxoglutarate <=> 2-Oxobutanoate + L-Glutamate (R10991, EC 2.6.1.42). Catalysed by branched-chain amino acid aminotransferase: ilvE.
- (S)-3-Methyl-2-oxopentanoic acid => (S)-2-Methylbutanoyl-CoA. (S)-3-Methyl-2-oxopentanoic acid + CoA + NAD+ <=> (S)-2-Methylbutanoyl-CoA + CO2 + NADH + H+ (R03171, EC 1.2.1.25). Catalysed by 2-oxoisovalerate dehydrogenase E1 component subunit alpha: bkdA1; 2-oxoisovalerate dehydrogenase E1 component subunit beta: bkdA2; dihydrolipoyl dehydrogenase: lpdA; 2-oxoisovalerate dehydrogenase E2 component (dihydrolipoyl transacylase): bkdB.
- alpha-Isopropylmalate => (2R,3S)-3-Isopropylmalate. (2R,3S)-3-Isopropylmalate <=> alpha-Isopropylmalate (R10170, EC 4.2.1.33). Catalysed by 3-isopropylmalate/(R)-2-methylmalate dehydratase large subunit: leuC; 3-isopropylmalate/(R)-2-methylmalate dehydratase small subunit: leuD.
- (2R,3S)-3-Isopropylmalate => 4-Methyl-2-oxopentanoate. (2R,3S)-3-Isopropylmalate + NAD+ <=> 4-Methyl-2-oxopentanoate + CO2 + NADH + H+ (R10052, EC 1.1.1.85). Catalysed by 3-isopropylmalate dehydrogenase: leuB.
- 4-Methyl-2-oxopentanoate <=> L-Leucine. L-Leucine + 2-Oxoglutarate <=> 4-Methyl-2-oxopentanoate + L-Glutamate (R01090, EC 2.6.1.42). Catalysed by branched-chain amino acid aminotransferase: ilvE.
- 4-Methyl-2-oxopentanoate => 3-Methylbutanoyl-CoA. 4-Methyl-2-oxopentanoate + CoA + NAD+ <=> 3-Methylbutanoyl-CoA + CO2 + NADH + H+ (R01651, EC 1.2.1.25). Catalysed by 2-oxoisovalerate dehydrogenase E1 component subunit alpha: bkdA1; 2-oxoisovalerate dehydrogenase E1 component subunit beta: bkdA2; dihydrolipoyl dehydrogenase: lpdA; 2-oxoisovalerate dehydrogenase E2 component (dihydrolipoyl transacylase): bkdB.
- L-Alanine <=> Pyruvate. L-Alanine + Glyoxylate <=> Pyruvate + Glycine (R00369, EC 2.6.1.-). Catalysed by 2-aminoadipate transaminase: DM40_1.
- 2-(2'-Methylthio)ethylmalic acid <=> 3-(2'-Methylthio)ethylmalic acid (R08620, EC 4.2.1.170). Catalysed by 3-isopropylmalate/(R)-2-methylmalate dehydratase large subunit: leuC.
- Links 2-Oxo-5-methylthiopentanoic acid and Homomethionine. 2-Oxo-5-methylthiopentanoic acid + L-Amino acid <=> Homomethionine + 2-Oxo acid (R08622, EC 2.6.1.-). Catalysed by branched-chain amino acid aminotransferase: ilvE.
- 2-(3'-Methylthio)propylmalic acid <=> 3-(3'-Methylthio)propylmalic acid (R08624, EC 4.2.1.170). Catalysed by 3-isopropylmalate/(R)-2-methylmalate dehydratase large subunit: leuC.
- Links 2-Oxo-6-methylthiohexanoic acid and Dihomomethionine. 2-Oxo-6-methylthiohexanoic acid + L-Amino acid <=> Dihomomethionine + 2-Oxo acid (R08626, EC 2.6.1.-). Catalysed by branched-chain amino acid aminotransferase: ilvE.
- 2-(4'-Methylthio)butylmalic acid <=> 3-(4'-Methylthio)butylmalic acid (R08628, EC 4.2.1.170). Catalysed by 3-isopropylmalate/(R)-2-methylmalate dehydratase large subunit: leuC.
- 2-(5'-Methylthio)pentylmalic acid <=> 3-(5'-Methylthio)pentylmalic acid (R08634, EC 4.2.1.170). Catalysed by 3-isopropylmalate/(R)-2-methylmalate dehydratase large subunit: leuC.
- 2-(6'-Methylthio)hexylmalic acid <=> 3-(6'-Methylthio)hexylmalic acid (R08641, EC 4.2.1.170). Catalysed by 3-isopropylmalate/(R)-2-methylmalate dehydratase large subunit: leuC.
- 2-(7'-Methylthio)heptylmalic acid <=> 3-(7'-Methylthio)heptylmalic acid (R08645, EC 4.2.1.170). Catalysed by 3-isopropylmalate/(R)-2-methylmalate dehydratase large subunit: leuC.

Name of this pathway: 2-Oxocarboxylic acid metabolism - Burkholderia cenocepacia DWS 37E-2
KEGG pathway bcew01210
Class: Pathway map

2-Oxocarboxylic acids, also called 2-oxo acids and alpha-keto acids, are the most elementary set of metabolites that includes pyruvate (2-oxopropanoate), 2-oxobutanoate, oxaloacetate (2-oxosuccinate) and 2-oxoglutarate. This diagram illustrates the architecture of chain extension and modification reaction modules for 2-oxocarboxylic acids. The chain extension module RM001 is a tricarboxylic pathway where acetyl-CoA derived carbon is used to extend the chain length by one. The chain modification modules RM002 (including RM032) and RM033, together with a reductive amination step (RC00006 or RC00036), generate basic and branched-chain amino acids, respectively. The modification module RM030 is used in the biosynthesis of glucosinolates, a class of plant secondary metabolites, for conversion to oxime followed by addition of thio-glucose moiety. Furthermore, the chain extension from 2-oxoadipate to 2-oxosuberate is followed by coenzyme B biosynthesis in methonogenic archaea.

## Modules complete in this genome
- Valine/isoleucine biosynthesis, pyruvate => valine / 2-oxobutanoate => isoleucine (M00019)
- Ornithine biosynthesis, glutamate => ornithine (M00028)
- Citrate cycle, first carbon oxidation, oxaloacetate => 2-oxoglutarate (M00010)
- Citrate cycle, second carbon oxidation, 2-oxoglutarate => oxaloacetate (M00011)
- Leucine biosynthesis, 2-oxoisovalerate => 2-oxoisocaproate (M00432)
- Pyruvate oxidation, pyruvate => acetyl-CoA (M00307)
